One subsystem of MALME_3M_Zielinski_2017_core (PhysiCelldFBA/dfba_sbml_models), a genome-scale metabolic model of Homo sapiens: 12 reactions and 13 genes.
The model file names no subsystems; reactions are grouped by the subsystem or pathway that their identifiers have in BiGG, VMH, KEGG or MetaCyc, so a group may be only a fragment of its pathway.

reaction | equation | compartment | EC | gene rule | PMID
glutaryl-CoA dehydrogenase (mitochondria) | FAD + Glutaryl-CoA + H+ => Crotonoyl-CoA + CO2 + FADH2 | mitochondrion | 1.3.8.6, 1.3.99.7 | GCDH or GCDH | -
3-hydroxyacyl-CoA dehydratase (3-hydroxybutanoyl-CoA) (mitochondria) | (S)-3-Hydroxybutanoyl-CoA <=> Crotonoyl-CoA + H2O | mitochondrion | 4.2.1.150, 4.2.1.17, 4.2.1.55 | AUH or ECHS1 or (HADHA and HADHB) | -
3-hydroxyacyl-CoA dehydrogenase (acetoacetyl-CoA) (mitochondria) | Acetoacetyl-CoA + H+ + NADH <=> (S)-3-Hydroxybutanoyl-CoA + NAD+ | mitochondrion | 1.1.1.35 | HSD17B10 or (HADHA and HADHB) or HADH | -
L-Tryptophan:oxygen 2,3-oxidoreductase (decyclizing) | O2 + L-Tryptophan => L-Formylkynurenine | cytosol | 1.13.11.11, 1.13.11.52 | TDO2 | -
N-Formyl-L-kynurenine amidohydrolase | L-Formylkynurenine + H2O => L-Kynurenine + Formate + H+ | cytosol | 3.5.1.9 | - | -
kynurenine 3-monooxygenase | L-Kynurenine + H+ + NADH + O2 => H2O + 3-Hydroxy-L-kynurenine + NAD+ | cytosol | 1.14.13.9 | KMO | -
3-Hydroxy-L-kynurenine hydrolase | H2O + 3-Hydroxy-L-kynurenine => 3-Hydroxyanthranilate + L-Alanine | cytosol | 3.7.1.3 | KYNU | -
3-hydroxyanthranilate 3,4-dioxygenase | 3-Hydroxyanthranilate + O2 => 2-Amino-3-carboxymuconate semialdehyde + H+ | cytosol | 1.13.11.6 | HAAO | -
picolinic acid decarboxylase | 2-Amino-3-carboxymuconate semialdehyde + H+ => 2-Aminomuconate 6-semialdehyde + CO2 | cytosol | 4.1.1.45 | ACMSD | -
aminomuconate-semialdehyde dehydrogenase | 2-Aminomuconate 6-semialdehyde + H2O + NAD+ => 2-Aminomuconate + 2 H+ + NADH | cytosol | 1.2.1.32 | - | -
2-aminomuconate reductase | 2-Aminomuconate + H+ + H2O + NADH => 2-Oxoadipate + NAD+ + Ammonium | cytosol | 1.5.1.- | - | -
2-oxoadipate shuttle (cytosol/mitochondria) | 2-Oxoadipate [cytosol] + 2-Oxoglutarate [mitochondrion] <=> 2-Oxoglutarate [cytosol] + 2-Oxoadipate [mitochondrion] | several | - | SLC25A21 | -

Genes: SLC25A21, HAAO, AUH, ECHS1, HADHA, HADHB, GCDH, HSD17B10, HADH, KYNU, KMO, ACMSD, TDO2

Subsystem: Tryptophan metabolism